GCA_000020225.1 (dienerlab/2026_strain_course): S-methyl-5-thio-alpha-D-ribose 1-phosphate degradation II
Organism: an organism or community that the file does not name
3 reactions and 4 genes.

reaction | equation | compartment | EC | gene rule | PMID
O-acetyl-L-homoserine:methanethiol 3-amino-3-carboxypropyltransferase | MTTL + O-Acetyl-L-homoserine -> H+ + L-Methionine + Acetate | cytosol | 2.5.1.49 | CP001071_1_2020 or CP001071_1_795 | -
O-acetyl-L-homoserine:hydrogen sulfide S-(3-amino-3-carboxypropyl)transferase | O-Acetyl-L-homoserine + H2S -> Homocysteine + Acetate | cytosol | 2.5.1.49 | CP001071_1_2020 or CP001071_1_795 | -
O3-acetyl-L-serine:thiosulfate 2-amino-2-carboxyethyltransferase (reducing, L-cysteine-forming) | O-Acetyl-L-serine + H2S2O3 + trdrd -> H+ + Acetate + L-Cysteine + Sulfite + trdox | cytosol | 2.5.1.49 | CP001071_1_1303 or CP001071_1_2020 or CP001071_1_2021 or CP001071_1_795 | -